Enterobacter_aerogenes_KCTC_2190_SEED_model (auz107/DS_Lab): Reactions with no subsystem (part 2 of 3)
Organism: Klebsiella aerogenes KCTC 2190
404 reactions and 278 genes.

reaction | equation | compartment | EC | gene rule | PMID
rxn05385_c0: 5-methyl-3-oxo-hexanoyl-ACP:NADP+ oxidoreductase | 5-methyl-3-oxo-hexanoyl-ACP + H+ + NADPH <=> NADP + 5-methyl-3-hydroxy-hexanoyl-ACP | cytosol_0 | 1.1.1.0 | kb|g.55.peg.4007 or kb|g.55.peg.3634 or kb|g.55.peg.3874 or kb|g.55.peg.1477 or kb|g.55.peg.2544 or kb|g.55.peg.1381 or kb|g.55.peg.2798 | -
rxn05386_c0: 5-methyl-3-hydroxy-hexanoyl-ACP hydro-lyase | 5-methyl-3-hydroxy-hexanoyl-ACP => H2O + 5-methyl-trans-hex-2-enoyl-ACP | cytosol_0 | 4.2.1.0 | unknown gene | -
rxn05439_c0: 5-methyl-trans-hex-2-enoyl-ACP:NAD+ oxidoreductase (A-specific) | H+ + NADH + 5-methyl-trans-hex-2-enoyl-ACP => 5-methyl-hexanoyl-ACP + NAD | cytosol_0 | 1.3.1.0 | kb|g.55.peg.3724 | -
rxn05388_c0: 5-methyl-hexanoyl-ACP:malonyl-[acyl-carrier-protein] C-acyltransferase (decarboxylating) | H+ + 5-methyl-hexanoyl-ACP + Malonyl-acyl-carrierprotein- => ACP + CO2 + 7-methyl-3-oxo-octanoyl-ACP | cytosol_0 | 2.3.1.0 | kb|g.55.peg.2762 and kb|g.55.peg.2840 | -
rxn05389_c0: 7-methyl-3-oxo-octanoyl-ACP:NADP+ oxidoreductase | H+ + 7-methyl-3-oxo-octanoyl-ACP + NADPH <=> NADP + 7-methyl-3-hydroxy-octanoyl-ACP | cytosol_0 | 1.1.1.0 | kb|g.55.peg.4007 or kb|g.55.peg.3634 or kb|g.55.peg.3874 or kb|g.55.peg.1477 or kb|g.55.peg.2544 or kb|g.55.peg.1381 or kb|g.55.peg.2798 | -
rxn05390_c0: 7-methyl-3-hydroxy-octanoyl-ACP hydro-lyase | 7-methyl-3-hydroxy-octanoyl-ACP => 7-methyl-trans-oct-2-enoyl-ACP + H2O | cytosol_0 | 4.2.1.0 | unknown gene | -
rxn05440_c0: 7-methyl-trans-oct-2-enoyl-ACP:NAD+ oxidoreductase (A-specific) | 7-methyl-trans-oct-2-enoyl-ACP + H+ + NADH => NAD + 7-methyl-octanoyl-ACP | cytosol_0 | 1.3.1.0 | kb|g.55.peg.3724 | -
rxn05392_c0: 7-methyl-octanoyl-ACP:malonyl-[acyl-carrier-protein] C-acyltransferase (decarboxylating) | H+ + Malonyl-acyl-carrierprotein- + 7-methyl-octanoyl-ACP => 9-methyl-3-oxo-decanoyl-ACP + ACP + CO2 | cytosol_0 | 2.3.1.0 | kb|g.55.peg.2762 and kb|g.55.peg.2840 | -
rxn05393_c0: 9-methyl-3-oxo-decanoyl-ACP:NADP+ oxidoreductase | 9-methyl-3-oxo-decanoyl-ACP + H+ + NADPH <=> NADP + 9-methyl-3-hydroxy-decanoyl-ACP | cytosol_0 | 1.1.1.0 | kb|g.55.peg.4007 or kb|g.55.peg.3634 or kb|g.55.peg.3874 or kb|g.55.peg.1477 or kb|g.55.peg.2544 or kb|g.55.peg.1381 or kb|g.55.peg.2798 | -
rxn05394_c0: 9-methyl-3-hydroxy-decanoyl-ACP hydro-lyase | 9-methyl-3-hydroxy-decanoyl-ACP => H2O + 9-methyl-trans-dec-2-enoyl-ACP | cytosol_0 | 4.2.1.0 | unknown gene | -
rxn05441_c0: 9-methyl-trans-dec-2-enoyl-ACP:NAD+ oxidoreductase (A-specific) | H+ + NADH + 9-methyl-trans-dec-2-enoyl-ACP => 9-methyl-decanoyl-ACP + NAD | cytosol_0 | 1.3.1.0 | kb|g.55.peg.3724 | -
rxn05396_c0: 9-methyl-decanoyl-ACP:malonyl-[acyl-carrier-protein] C-acyltransferase (decarboxylating) | 9-methyl-decanoyl-ACP + H+ + Malonyl-acyl-carrierprotein- => ACP + CO2 + 11-methyl-3-oxo-dodecanoyl-ACP | cytosol_0 | 2.3.1.0 | kb|g.55.peg.2762 and kb|g.55.peg.2840 | -
rxn05397_c0: 11-methyl-3-oxo-dodecanoyl-ACP:NADP+ oxidoreductase | H+ + 11-methyl-3-oxo-dodecanoyl-ACP + NADPH <=> 11-methyl-3-hydroxy-dodecanoyl-ACP + NADP | cytosol_0 | 1.1.1.0 | kb|g.55.peg.4007 or kb|g.55.peg.3634 or kb|g.55.peg.3874 or kb|g.55.peg.1477 or kb|g.55.peg.2544 or kb|g.55.peg.1381 or kb|g.55.peg.2798 | -
rxn05398_c0: 11-methyl-3-hydroxy-dodecanoyl-ACP hydro-lyase | 11-methyl-3-hydroxy-dodecanoyl-ACP => H2O + 11-methyl-trans-dodec-2-enoyl-ACP | cytosol_0 | 4.2.1.0 | unknown gene | -
rxn05442_c0: 11-methyl-trans-dodec-2-enoyl-ACP:NAD+ oxidoreductase (A-specific) | H+ + NADH + 11-methyl-trans-dodec-2-enoyl-ACP => NAD + 11-methyl-dodecanoyl-ACP | cytosol_0 | 1.3.1.0 | kb|g.55.peg.3724 | -
rxn05400_c0: 11-methyl-dodecanoyl-ACP:malonyl-[acyl-carrier-protein] C-acyltransferase (decarboxylating) | H+ + Malonyl-acyl-carrierprotein- + 11-methyl-dodecanoyl-ACP => 13-methyl-3-oxo-tetra-decanoyl-ACP + ACP + CO2 | cytosol_0 | 2.3.1.0 | kb|g.55.peg.2762 and kb|g.55.peg.2840 | -
rxn05401_c0: 13-methyl-3-oxo-tetra-decanoyl-ACP:NADP+ oxidoreductase | 13-methyl-3-oxo-tetra-decanoyl-ACP + H+ + NADPH <=> NADP + 13-methyl-3-hydroxy-tetra-decanoyl-ACP | cytosol_0 | 1.1.1.0 | kb|g.55.peg.4007 or kb|g.55.peg.3634 or kb|g.55.peg.3874 or kb|g.55.peg.1477 or kb|g.55.peg.2544 or kb|g.55.peg.1381 or kb|g.55.peg.2798 | -
rxn05402_c0: 13-methyl-3-hydroxy-tetra-decanoyl-ACP hydro-lyase | 13-methyl-3-hydroxy-tetra-decanoyl-ACP => H2O + 13-methyl-trans-tetra-dec-2-enoyl-ACP | cytosol_0 | 4.2.1.0 | unknown gene | -
rxn05443_c0: 13-methyl-trans-tetra-dec-2-enoyl-ACP:NAD+ oxidoreductase (A-specific) | H+ + NADH + 13-methyl-trans-tetra-dec-2-enoyl-ACP => 13-methyl-tetra-decanoyl-ACP + NAD | cytosol_0 | 1.3.1.0 | kb|g.55.peg.3724 | -
rxn05404_c0: 13-methyl-tetra-decanoyl-ACP:malonyl-[acyl-carrier-protein] C-acyltransferase (decarboxylating) | 13-methyl-tetra-decanoyl-ACP + H+ + Malonyl-acyl-carrierprotein- => 15-methyl-3-oxo-hexa-decanoyl-ACP + ACP + CO2 | cytosol_0 | 2.3.1.0 | kb|g.55.peg.2762 and kb|g.55.peg.2840 | -
rxn05405_c0: 15-methyl-3-oxo-hexa-decanoyl-ACP:NADP+ oxidoreductase | 15-methyl-3-oxo-hexa-decanoyl-ACP + H+ + NADPH <=> NADP + 15-methyl-3-hydroxy-hexa-decanoyl-ACP | cytosol_0 | 1.1.1.0 | kb|g.55.peg.4007 or kb|g.55.peg.3634 or kb|g.55.peg.3874 or kb|g.55.peg.1477 or kb|g.55.peg.2544 or kb|g.55.peg.1381 or kb|g.55.peg.2798 | -
rxn05406_c0: 15-methyl-3-hydroxy-hexa-decanoyl-ACP hydro-lyase | 15-methyl-3-hydroxy-hexa-decanoyl-ACP => H2O + 15-methyl-trans-hexa-dec-2-enoyl-ACP | cytosol_0 | 4.2.1.0 | unknown gene | -
rxn05444_c0: 15-methyl-trans-hexa-dec-2-enoyl-ACP:NAD+ oxidoreductase (A-specific) | H+ + NADH + 15-methyl-trans-hexa-dec-2-enoyl-ACP => NAD + 15-methyl-hexa-decanoyl-ACP | cytosol_0 | 1.3.1.0 | kb|g.55.peg.3724 | -
rxn05410_c0: 4-methyl-3-oxo-pentanoyl-ACP:NADP+ oxidoreductase | H+ + 4-methyl-3-oxo-pentanoyl-ACP + NADPH <=> NADP + 4-methyl-3-hydroxy-pentanoyl-ACP | cytosol_0 | 1.1.1.0 | kb|g.55.peg.4007 or kb|g.55.peg.3634 or kb|g.55.peg.3874 or kb|g.55.peg.1477 or kb|g.55.peg.2544 or kb|g.55.peg.1381 or kb|g.55.peg.2798 | -
rxn08799_c0: Lysophospholipase L1 (2-acylglycerophosphotidate, n-C16:0) (periplasm) | H2O + 1-hexadecanoyl-sn-glycerol 3-phosphate <=> H+ + Glycerol-3-phosphate + Palmitate | cytosol_0 | 3.1.1.5 | kb|g.55.peg.431 | -
rxn09111_c0: Phosphatidylglycerol synthase (n-C16:0) | Glycerol-3-phosphate + CDP-1,2-dihexadecanoylglycerol <=> Phosphatidylglycerophosphate dihexadecanoyl + CMP | cytosol_0 | 2.7.8.5 | kb|g.55.peg.3455 | -
rxn09104_c0: phosphatidylglycerol phosphate phosphatase (n-C16:0) | H2O + Phosphatidylglycerophosphate dihexadecanoyl => Phosphatidylglycerol dihexadecanoyl + H+ + Phosphate | cytosol_0 | 3.1.3.27 | kb|g.55.peg.3622 or kb|g.55.peg.1590 | -
rxn08551_c0: glycerol-3-phosphate acyltransferase (C18:0) | Octadecanoyl-ACP + Glycerol-3-phosphate => 1-octadecanoyl-sn-glycerol 3-phosphate + ACP | cytosol_0 | 2.3.1.15 | (kb|g.55.peg.4617 and kb|g.55.peg.2576) or kb|g.55.peg.490 | -
rxn08801_c0: Lysophospholipase L1 (2-acylglycerophosphotidate, n-C18:0) (periplasm) | 1-octadecanoyl-sn-glycerol 3-phosphate + H2O <=> ocdca + H+ + Glycerol-3-phosphate | cytosol_0 | 3.1.1.5 | kb|g.55.peg.431 | -
rxn09114_c0: Phosphatidylglycerol synthase (n-C18:1) | CDP-1,2-dioctadec-11-enoylglycerol + Glycerol-3-phosphate <=> Phosphatidylglycerophosphate dioctadec-11-enoyl + CMP | cytosol_0 | 2.7.8.5 | kb|g.55.peg.3455 | -
rxn09107_c0: phosphatidylglycerol phosphate phosphatase (n-C18:1) | Phosphatidylglycerophosphate dioctadec-11-enoyl + H2O => H+ + Phosphatidylglycerol dioctadec-11-enoyl + Phosphate | cytosol_0 | 3.1.3.27 | kb|g.55.peg.3622 or kb|g.55.peg.1590 | -
rxn08817_c0: Lysophospholipase L2 (2-acylglycerophosphotidate, n-C12:0) | H2O + 2-dodecanoyl-sn-glycerol 3-phosphate <=> H+ + ddca + Glycerol-3-phosphate | cytosol_0 | 3.1.1.5 | kb|g.55.peg.431 | -
rxn08821_c0: Lysophospholipase L2 (2-acylglycerophosphotidate, n-C16:1) | H2O + 2-hexadec-9-enoyl-sn-glycerol 3-phosphate <=> H+ + hexadecenoate + Glycerol-3-phosphate | cytosol_0 | 3.1.1.5 | kb|g.55.peg.431 | -
rxn08557_c0: glycerol-3-phosphate dehydrogenase (menaquinone-8) | Glycerol-3-phosphate + Menaquinone 8 => Menaquinol 8 + Glycerone-phosphate | cytosol_0 | 1.1.99.5 | (kb|g.55.peg.4792 and kb|g.55.peg.4666) or kb|g.55.peg.319 | -
rxn00743_c0: Glycerone phosphate phosphohydrolase (alkaline optimum) | H2O + Glycerone-phosphate => H+ + Phosphate + Glycerone | cytosol_0 | 3.1.3.1 | kb|g.55.peg.1829 | -
rxn08527_c0: fumarate reductase | Fumarate + Menaquinol 8 <=> Succinate + Menaquinone 8 | cytosol_0 | 1.3.99.1 | ((kb|g.55.peg.2331 or kb|g.55.peg.533) and (kb|g.55.peg.660 or kb|g.55.peg.2215)) or (kb|g.55.peg.923 and kb|g.55.peg.2488 and unknown gene and kb|g.55.peg.2565 and kb|g.55.peg.814 and kb|g.55.peg.2016) or (kb|g.55.peg.660 or kb|g.55.peg.2215) | -
rxn09180_c0: protoporphyrinogen oxidase (anaerobic) | 3 Fumarate + ProtoporphyrinogenIX <=> 3 Succinate + Protoporphyrin | cytosol_0 | 1.3.3.4 | kb|g.55.peg.427 | -
rxn01816_c0: O-Succinyl-L-homoserine succinate-lyase (adding cysteine) | Succinate + Cystathionine <=> L-Cysteine + O-Succinyl-L-homoserine | cytosol_0 | 2.5.1.48 | kb|g.55.peg.825 | -
rxn12844_c0: Gly-Cys aminopeptidase | Gly-Cys + H2O <=> L-Cysteine + Glycine | cytosol_0 | 3.4.11.2 | kb|g.55.peg.252 or kb|g.55.peg.1350 or kb|g.55.peg.2869 or kb|g.55.peg.2161 or kb|g.55.peg.2869 or kb|g.55.peg.1517 or kb|g.55.peg.1306 | -
rxn12637_c0: aminopeptidase | gly-asp-L + H2O <=> L-Aspartate + Glycine | cytosol_0 | 3.4.13.18 | kb|g.55.peg.252 or kb|g.55.peg.1350 or kb|g.55.peg.2869 or kb|g.55.peg.2161 or kb|g.55.peg.2869 or kb|g.55.peg.1517 or kb|g.55.peg.1306 | -
rxn12645_c0: aminopeptidase | gly-asn-L + H2O <=> L-Asparagine + Glycine | cytosol_0 | - | kb|g.55.peg.252 or kb|g.55.peg.1350 or kb|g.55.peg.2869 or kb|g.55.peg.2161 or kb|g.55.peg.2869 or kb|g.55.peg.1517 or kb|g.55.peg.1306 | -
rxn12845_c0: Gly-Leu aminopeptidase | Gly-Leu + H2O <=> L-Leucine + Glycine | cytosol_0 | 3.4.11.2 | kb|g.55.peg.252 or kb|g.55.peg.1350 or kb|g.55.peg.2869 or kb|g.55.peg.2161 or kb|g.55.peg.2869 or kb|g.55.peg.1517 or kb|g.55.peg.1306 | -
rxn12641_c0: aminopeptidase | H2O + L-alanylglycine <=> L-Alanine + Glycine | cytosol_0 | 3.4.13.18 | kb|g.55.peg.252 or kb|g.55.peg.1350 or kb|g.55.peg.2869 or kb|g.55.peg.2161 or kb|g.55.peg.2869 or kb|g.55.peg.1517 or kb|g.55.peg.1306 | -
rxn12646_c0: aminopeptidase | H2O + Gly-Gln <=> L-Glutamine + Glycine | cytosol_0 | 3.4.13.18 | kb|g.55.peg.252 or kb|g.55.peg.1350 or kb|g.55.peg.2869 or kb|g.55.peg.2161 or kb|g.55.peg.2869 or kb|g.55.peg.1517 or kb|g.55.peg.1306 | -
rxn12846_c0: Gly-Phe aminopeptidase | Gly-Phe + H2O <=> L-Phenylalanine + Glycine | cytosol_0 | 3.4.11.2 | kb|g.55.peg.252 or kb|g.55.peg.1350 or kb|g.55.peg.2869 or kb|g.55.peg.2161 or kb|g.55.peg.2869 or kb|g.55.peg.1517 or kb|g.55.peg.1306 | -
rxn12634_c0: aminopeptidase | H2O + gly-glu-L <=> L-Glutamate + Glycine | cytosol_0 | - | kb|g.55.peg.252 or kb|g.55.peg.1350 or kb|g.55.peg.2869 or kb|g.55.peg.2161 or kb|g.55.peg.2869 or kb|g.55.peg.1517 or kb|g.55.peg.1306 | -
rxn12640_c0: aminopeptidase | H2O + ala-L-glu-L <=> L-Glutamate + L-Alanine | cytosol_0 | - | kb|g.55.peg.252 or kb|g.55.peg.1350 or kb|g.55.peg.2869 or kb|g.55.peg.2161 or kb|g.55.peg.2869 or kb|g.55.peg.1517 or kb|g.55.peg.1306 | -
rxn02792_c0: (5-Glutamyl)-peptide:amino-acid 5-glutamyltransferase | L-3-Cyanoalanine + H+ + L-Glutamate => gamma-Glutamyl-3-aminopropiononitrile + H2O + CO2 | cytosol_0 | 2.3.2.2 | kb|g.55.peg.312 or kb|g.55.peg.3327 | -
rxn02339_c0: 4-Hydroxy-L-glutamate:2-oxoglutarate aminotransferase | 4-Hydroxy-L-glutamate + 2-Oxoglutarate <=> 4-Hydroxy-2-oxoglutarate + L-Glutamate | cytosol_0 | 2.6.1.23 | kb|g.55.peg.1091 or kb|g.55.peg.1876 or kb|g.55.peg.1883 or kb|g.55.peg.3535 or kb|g.55.peg.2703 or kb|g.55.peg.4565 or kb|g.55.peg.1352 or kb|g.55.peg.3193 or kb|g.55.peg.3908 | -
rxn01210_c0: 10-Formyltetrahydrofolate:L-glutamate ligase (ADP-forming) | 10-Formyltetrahydrofolate + ATP + L-Glutamate => H+ + Phosphate + ADP + 10-Formyl-THF-L-glutamate | cytosol_0 | 6.3.2.17 | kb|g.55.peg.4502 and kb|g.55.peg.4502 | -
rxn12636_c0: aminopeptidase | H+ + H2O + met-L-ala-L <=> L-Methionine + L-Alanine | cytosol_0 | - | kb|g.55.peg.252 or kb|g.55.peg.1517 or kb|g.55.peg.1306 or kb|g.55.peg.1350 or kb|g.55.peg.2161 or kb|g.55.peg.2869 or kb|g.55.peg.2869 | -
rxn12644_c0: aminopeptidase | H2O + ala-L-Thr-L <=> L-Threonine + L-Alanine | cytosol_0 | - | kb|g.55.peg.252 or kb|g.55.peg.1350 or kb|g.55.peg.2869 or kb|g.55.peg.2161 or kb|g.55.peg.2869 or kb|g.55.peg.1517 or kb|g.55.peg.1306 | -
rxn12633_c0: aminopeptidase | H2O + ala-L-asp-L <=> L-Aspartate + L-Alanine | cytosol_0 | 3.4.13.18 | kb|g.55.peg.252 or kb|g.55.peg.1350 or kb|g.55.peg.2869 or kb|g.55.peg.2161 or kb|g.55.peg.2869 or kb|g.55.peg.1517 or kb|g.55.peg.1306 | -
rxn12642_c0: aminopeptidase | H2O + Ala-His <=> L-Histidine + L-Alanine | cytosol_0 | 3.4.13.18 | kb|g.55.peg.252 or kb|g.55.peg.1350 or kb|g.55.peg.2869 or kb|g.55.peg.2161 or kb|g.55.peg.2869 or kb|g.55.peg.1517 or kb|g.55.peg.1306 | -
rxn12639_c0: aminopeptidase | H2O + Ala-Gln <=> L-Glutamine + L-Alanine | cytosol_0 | 3.4.13.18 | kb|g.55.peg.252 or kb|g.55.peg.1350 or kb|g.55.peg.2869 or kb|g.55.peg.2161 or kb|g.55.peg.2869 or kb|g.55.peg.1517 or kb|g.55.peg.1306 | -
rxn12635_c0: aminopeptidase | Gly-Met + H2O <=> L-Methionine + Glycine | cytosol_0 | 3.4.13.18 | kb|g.55.peg.252 or kb|g.55.peg.1350 or kb|g.55.peg.2869 or kb|g.55.peg.2161 or kb|g.55.peg.2869 or kb|g.55.peg.1517 or kb|g.55.peg.1306 | -
rxn12847_c0: Gly-Try aminopeptidase | H2O + Gly-Tyr <=> L-Tyrosine + Glycine | cytosol_0 | 3.4.11.2 | kb|g.55.peg.252 or kb|g.55.peg.1350 or kb|g.55.peg.2869 or kb|g.55.peg.2161 or kb|g.55.peg.2869 or kb|g.55.peg.1517 or kb|g.55.peg.1306 | -
rxn09310_c0: thiazole phosphate synthesis | ATP + 1-deoxy-D-xylulose5-phosphate + L-Tyrosine + L-Cysteine => 4-Hydroxy-benzylalcohol + AMP + 4-Methyl-5--2-phosphoethyl-thiazole + L-Alanine + H2O + CO2 + PPi | cytosol_0 | - | kb|g.55.peg.401 and kb|g.55.peg.33 and unknown genes | -
rxn12239_c0: 4-hydroxy-benzyl-alcohol dehydrogenase | 4-Hydroxy-benzylalcohol + NAD => H+ + p-Hydroxybenzaldehyde + NADH | cytosol_0 | - | unknown gene | -
rxn08528_c0: fumarate reductase | Fumarate + 2-Demethylmenaquinol 8 <=> Succinate + 2-Demethylmenaquinone 8 | cytosol_0 | 1.3.99.1 | ((kb|g.55.peg.2331 or kb|g.55.peg.533) and (kb|g.55.peg.660 or kb|g.55.peg.2215)) or (kb|g.55.peg.660 or kb|g.55.peg.2215) or (kb|g.55.peg.923 and kb|g.55.peg.2488 and unknown gene and kb|g.55.peg.2565 and kb|g.55.peg.814 and kb|g.55.peg.2016) | -
rxn08976_c0: NADH dehydrogenase (demethylmenaquinone-8 & 0 protons) | H+ + NADH + 2-Demethylmenaquinone 8 => NAD + 2-Demethylmenaquinol 8 | cytosol_0 | 1.6.5.3 | kb|g.55.peg.2770 or kb|g.55.peg.502 or kb|g.55.peg.1880 | -
rxn10094_c0: S-adenosylmethione:2-demethylmenaquinone methyltransferase | 2-Demethylmenaquinone 8 + S-Adenosyl-L-methionine => H+ + S-Adenosyl-homocysteine + Menaquinone 8 | cytosol_0 | - | unknown gene | -
rxn04016_c0: S-adenosyl-L-methionine:(E)-prop-1-ene-1,2,3-tricarboxylate | S-Adenosyl-L-methionine + trans-Aconitate <=> S-Adenosyl-homocysteine + (E)-3-(Methoxycarbonyl)pent-2-enedioate | cytosol_0 | 2.1.1.144 | kb|g.55.peg.3721 | -
rxn13661_c0: S-adenosylmethione:2-demthylmenaquinone methyltransferase (menaquinone 7) | H+ + S-Adenosyl-homocysteine + Menaquinone 7 => S-Adenosyl-L-methionine + 2dmmq7 | cytosol_0 | - | unknown gene | -
rxn08180_c0: Biotin synthase | Dethiobiotin + S-Adenosyl-L-methionine + S => 5'-Deoxyadenosine + H+ + L-Methionine + BIOT | cytosol_0 | 2.8.1.6 | kb|g.55.peg.2107 | -
rxn11944_c0: Methyltransferase | Tetrahydropteroyltri-L-glutamate + S-Adenosyl-L-methionine => H+ + S-Adenosyl-homocysteine + 5-Methyltetrahydropteroyltri-L-glutamate | cytosol_0 | 2.1.1.- | kb|g.55.peg.1515 or kb|g.55.peg.905 | -
rxn05267_c0: DHNAOT7 | CO2 + NADH + PPi + 2dmmq7 => 1-4-Dihydroxy-2-naphthoate + all-trans-Heptaprenyl diphosphate + NAD | cytosol_0 | - | unknown gene | -
rxn12008_c0: rxn12008 | Isopentenyldiphosphate + all-trans-Heptaprenyl diphosphate => Farnesylfarnesylgeraniol + PPi | cytosol_0 | 2.5.1.- | kb|g.55.peg.4735 | -
rxn08971_c0: NADH dehydrogenase (menaquinone-8 & 0 protons) | H+ + NADH + Menaquinone 8 => NAD + Menaquinol 8 | cytosol_0 | 1.6.5.3 | kb|g.55.peg.2770 or kb|g.55.peg.502 or kb|g.55.peg.1880 | -
rxn08901_c0: Malate dehydrogenase (menaquinone 8 as acceptor) | L-Malate + Menaquinone 8 => Oxaloacetate + Menaquinol 8 | cytosol_0 | 1.1.99.16 | kb|g.55.peg.2598 | -
rxn00265_c0: Citrate oxaloacetate-lyase ((pro-3S)-CH2COO- -->acetate) | Citrate <=> Oxaloacetate + Acetate | cytosol_0 | 4.1.3.6 | (kb|g.55.peg.3926 or kb|g.55.peg.1278) or (kb|g.55.peg.4741 or kb|g.55.peg.1340) or (kb|g.55.peg.2106 or kb|g.55.peg.1675) | -
rxn08793_c0: L-Lactate dehydrogenase (menaquinone) | L-Lactate + Menaquinone 8 => Pyruvate + Menaquinol 8 | cytosol_0 | 1.1.2.3 | kb|g.55.peg.195 | -
rxn08291_c0: D-Amino acid dehydrogenase | FAD + H2O + D-Alanine <=> Pyruvate + NH3 + FADH2 | cytosol_0 | 1.4.99.1 | kb|g.55.peg.3718 or kb|g.55.peg.2631 | -
rxn05938_c0: rxn05938 | H+ + CO2 + Reducedferredoxin + Acetyl-CoA <=> Oxidizedferredoxin + Pyruvate + CoA | cytosol_0 | 1.2.7.1 | kb|g.55.peg.3647 | -
rxn02185_c0: 2-Acetolactate pyruvate-lyase (carboxylating) | ALCTT + TPP <=> 2-Hydroxyethyl-ThPP + Pyruvate | cytosol_0 | 2.2.1.6 | kb|g.55.peg.2007 or ((kb|g.55.peg.694 or kb|g.55.peg.1265 or kb|g.55.peg.597) and (kb|g.55.peg.1153 or kb|g.55.peg.753 or kb|g.55.peg.692)) | -
rxn03194_c0: (S)-2-Aceto-2-hydroxybutanoate pyruvate-lyase (carboxylating) | 2-Hydroxyethyl-ThPP + 2-Oxobutyrate <=> 2-Aceto-2-hydroxybutanoate + TPP | cytosol_0 | 2.2.1.6 | (kb|g.55.peg.694 or kb|g.55.peg.1265 or kb|g.55.peg.597) and (kb|g.55.peg.1153 or kb|g.55.peg.753 or kb|g.55.peg.692) | -
rxn05937_c0: Ferredoxin:NADP+ oxidoreductase | H+ + NADP + Reducedferredoxin <=> Oxidizedferredoxin + NADPH | cytosol_0 | 1.18.1.2 | kb|g.55.peg.898 | -
rxn08336_c0: dihydroorotic acid (menaquinone-8) | S-Dihydroorotate + Menaquinone 8 => Orotate + Menaquinol 8 | cytosol_0 | 1.3.3.1 | kb|g.55.peg.2409 | -
rxn08802_c0: Lysophospholipase L1 (2-acylglycerophosphotidate, n-C18:1) (periplasm) | H2O + 1-octadec-11-enoyl-sn-glycerol 3-phosphate <=> octadecenoate + H+ + Glycerol-3-phosphate | cytosol_0 | 3.1.1.5 | kb|g.55.peg.431 | -
rxn09110_c0: Phosphatidylglycerol synthase (n-C14:1) | Glycerol-3-phosphate + CDP-1,2-ditetradec-7-enoylglycerol <=> Phosphatidylglycerophosphate ditetradec-7-enoyl + CMP | cytosol_0 | 2.7.8.5 | kb|g.55.peg.3455 | -
rxn09103_c0: phosphatidylglycerol phosphate phosphatase (n-C14:1) | Phosphatidylglycerophosphate ditetradec-7-enoyl + H2O => H+ + Phosphate + Phosphatidylglycerol ditetradec-7-enoyl | cytosol_0 | 3.1.3.27 | kb|g.55.peg.3622 or kb|g.55.peg.1590 | -
rxn08552_c0: glycerol-3-phosphate acyltransferase (C18:1) | Glycerol-3-phosphate + Octadecenoyl-ACP => ACP + 1-octadec-11-enoyl-sn-glycerol 3-phosphate | cytosol_0 | 2.3.1.15 | (kb|g.55.peg.4617 and kb|g.55.peg.2576) or kb|g.55.peg.490 | -
rxn08089_c0: 1-octadec-7-enoyl-sn-glycerol 3-phosphate O-acyltransferase (n-C18:1) | 1-octadec-11-enoyl-sn-glycerol 3-phosphate + Octadecenoyl-ACP => ACP + 1,2-dioctadec-11-enoyl-sn-glycerol 3-phosphate | cytosol_0 | 2.3.1.51 | kb|g.55.peg.4112 | -
rxn08312_c0: CDP-diacylglycerol synthetase (n-C18:1) | 1,2-dioctadec-11-enoyl-sn-glycerol 3-phosphate + CTP <=> CDP-1,2-dioctadec-11-enoylglycerol + PPi | cytosol_0 | 2.7.7.41 | kb|g.55.peg.1913 | -
rxn08205_c0: CDP-Diacylglycerol pyrophostatase (n-C18:1) | CDP-1,2-dioctadec-11-enoylglycerol + H2O => 1,2-dioctadec-11-enoyl-sn-glycerol 3-phosphate + CMP | cytosol_0 | 3.6.1.26 | kb|g.55.peg.446 | -
rxn08300_c0: diacylglycerol kinase (n-C18:1) | ATP + 1,2-Diacyl-sn-glycerol dioctadec-11-enoyl <=> 1,2-dioctadec-11-enoyl-sn-glycerol 3-phosphate + ADP | cytosol_0 | 2.7.1.107 | kb|g.55.peg.110 | -
rxn09211_c0: Phosphatidylserine syntase (n-C18:1) | CDP-1,2-dioctadec-11-enoylglycerol + L-Serine => phosphatidylserine dioctadec-11-enoyl + H+ + CMP | cytosol_0 | 2.7.8.8 | kb|g.55.peg.1372 | -
rxn09203_c0: Phosphatidylserine decarboxylase (n-C18:1) | phosphatidylserine dioctadec-11-enoyl + 2 H+ <=> CO2 + phosphatidylethanolamine dioctadec-11-enoyl | cytosol_0 | 4.1.1.65 | kb|g.55.peg.432 | -
rxn08547_c0: glycerol-3-phosphate acyltransferase (C14:0) | Glycerol-3-phosphate + Myristoyl-ACP => 1-tetradecanoyl-sn-glycerol 3-phosphate + ACP | cytosol_0 | 2.3.1.15 | (kb|g.55.peg.4617 and kb|g.55.peg.2576) or kb|g.55.peg.490 | -
rxn08084_c0: 1-tetradecanoyl-sn-glycerol 3-phosphate O-acyltransferase (n-C14:0) | 1-tetradecanoyl-sn-glycerol 3-phosphate + Myristoyl-ACP => 1,2-ditetradecanoyl-sn-glycerol 3-phosphate + ACP | cytosol_0 | 2.3.1.51 | kb|g.55.peg.4112 | -
rxn08818_c0: Lysophospholipase L2 (2-acylglycerophosphotidate, n-C14:0) | 2-tetradecanoyl-sn-glycerol 3-phosphate + H2O <=> H+ + Glycerol-3-phosphate + Myristic acid | cytosol_0 | 3.1.1.5 | kb|g.55.peg.431 | -
rxn09108_c0: Phosphatidylglycerol synthase (n-C12:0) | Glycerol-3-phosphate + CDP-1,2-didodecanoylglycerol <=> Phosphatidylglycerophosphate didodecanoyl + CMP | cytosol_0 | 2.7.8.5 | kb|g.55.peg.3455 | -
rxn09101_c0: phosphatidylglycerol phosphate phosphatase (n-C14:0) | H2O + Phosphatidylglycerophosphate didodecanoyl => H+ + Phosphate + Phosphatidylglycerol didodecanoyl | cytosol_0 | 3.1.3.27 | kb|g.55.peg.3622 or kb|g.55.peg.1590 | -
rxn08796_c0: Lysophospholipase L1 (2-acylglycerophosphotidate, n-C12:0) (periplasm) | 1-dodecanoyl-sn-glycerol 3-phosphate + H2O <=> H+ + ddca + Glycerol-3-phosphate | cytosol_0 | 3.1.1.5 | kb|g.55.peg.431 | -
rxn08820_c0: Lysophospholipase L2 (2-acylglycerophosphotidate, n-C16:0) | 2-hexadecanoyl-sn-glycerol 3-phosphate + H2O <=> H+ + Glycerol-3-phosphate + Palmitate | cytosol_0 | 3.1.1.5 | kb|g.55.peg.431 | -
rxn08548_c0: glycerol-3-phosphate acyltransferase (C14:1) | Tetradecenoyl-ACP + Glycerol-3-phosphate => ACP + 1-tetradec-7-enoyl-sn-glycerol 3-phosphate | cytosol_0 | 2.3.1.15 | (kb|g.55.peg.4617 and kb|g.55.peg.2576) or kb|g.55.peg.490 | -
rxn08085_c0: 1-tetradec-7-enoyl-sn-glycerol 3-phosphate O-acyltransferase (n-C14:1) | Tetradecenoyl-ACP + 1-tetradec-7-enoyl-sn-glycerol 3-phosphate => ACP + 1,2-ditetradec-7-enoyl-sn-glycerol 3-phosphate | cytosol_0 | 2.3.1.51 | kb|g.55.peg.4112 | -
rxn08308_c0: CDP-diacylglycerol synthetase (n-C14:1) | 1,2-ditetradec-7-enoyl-sn-glycerol 3-phosphate + CTP <=> PPi + CDP-1,2-ditetradec-7-enoylglycerol | cytosol_0 | 2.7.7.41 | kb|g.55.peg.1913 | -
rxn09207_c0: Phosphatidylserine syntase (n-C14:1) | L-Serine + CDP-1,2-ditetradec-7-enoylglycerol => H+ + phosphatidylserine ditetradec-7-enoyl + CMP | cytosol_0 | 2.7.8.8 | kb|g.55.peg.1372 | -
rxn09199_c0: Phosphatidylserine decarboxylase (n-C14:1) | 2 H+ + phosphatidylserine ditetradec-7-enoyl <=> phosphatidylethanolamine ditetradec-7-enoyl + CO2 | cytosol_0 | 4.1.1.65 | kb|g.55.peg.432 | -
rxn08201_c0: CDP-Diacylglycerol pyrophostatase (n-C14:1) | H2O + CDP-1,2-ditetradec-7-enoylglycerol => 1,2-ditetradec-7-enoyl-sn-glycerol 3-phosphate + CMP | cytosol_0 | 3.6.1.26 | kb|g.55.peg.446 | -
rxn08296_c0: diacylglycerol kinase (n-C14:1) | 1,2-Diacyl-sn-glycerol ditetradec-7-enoyl + ATP <=> ADP + 1,2-ditetradec-7-enoyl-sn-glycerol 3-phosphate | cytosol_0 | 2.7.1.107 | kb|g.55.peg.110 | -
rxn08798_c0: Lysophospholipase L1 (2-acylglycerophosphotidate, n-C14:1) (periplasm) | H2O + 1-tetradec-7-enoyl-sn-glycerol 3-phosphate => H+ + Glycerol-3-phosphate + tetradecenoate | cytosol_0 | 3.1.1.5 | kb|g.55.peg.431 | -
rxn08546_c0: glycerol-3-phosphate acyltransferase (C12:0) | Glycerol-3-phosphate + Dodecanoyl-ACP => 1-dodecanoyl-sn-glycerol 3-phosphate + ACP | cytosol_0 | 2.3.1.15 | (kb|g.55.peg.4617 and kb|g.55.peg.2576) or kb|g.55.peg.490 | -
rxn08083_c0: 1-tetradecanoyl-sn-glycerol 3-phosphate O-acyltransferase (n-C12:0) | 1-dodecanoyl-sn-glycerol 3-phosphate + Dodecanoyl-ACP => 1,2-didodecanoyl-sn-glycerol 3-phosphate + ACP | cytosol_0 | 2.3.1.51 | kb|g.55.peg.4112 | -
rxn08294_c0: diacylglycerol kinase (n-C12:0) | ATP + 1,2-Diacyl-sn-glycerol didodecanoyl <=> 1,2-didodecanoyl-sn-glycerol 3-phosphate + ADP | cytosol_0 | 2.7.1.107 | kb|g.55.peg.110 | -
rxn08306_c0: CDP-diacylglycerol synthetase (n-C12:0) | 1,2-didodecanoyl-sn-glycerol 3-phosphate + CTP <=> PPi + CDP-1,2-didodecanoylglycerol | cytosol_0 | 2.7.7.41 | kb|g.55.peg.1913 | -
rxn08199_c0: CDP-Diacylglycerol pyrophostatase (n-C12:0) | H2O + CDP-1,2-didodecanoylglycerol => 1,2-didodecanoyl-sn-glycerol 3-phosphate + CMP | cytosol_0 | 3.6.1.26 | kb|g.55.peg.446 | -
rxn09205_c0: Phosphatidylserine syntase (n-C12:0) | CDP-1,2-didodecanoylglycerol + L-Serine => H+ + phosphatidylserine didodecanoyl + CMP | cytosol_0 | 2.7.8.8 | kb|g.55.peg.1372 | -
rxn09197_c0: Phosphatidylserine decarboxylase (n-C12:0) | 2 H+ + phosphatidylserine didodecanoyl <=> phosphatidylethanolamine didodecanoyl + CO2 | cytosol_0 | 4.1.1.65 | kb|g.55.peg.432 | -
rxn09112_c0: Phosphatidylglycerol synthase (n-C16:1) | Glycerol-3-phosphate + CDP-1,2-dihexadec-9-enoylglycerol <=> Phosphatidylglycerophosphate dihexadec-9-enoyl + CMP | cytosol_0 | 2.7.8.5 | kb|g.55.peg.3455 | -
rxn09105_c0: phosphatidylglycerol phosphate phosphatase (n-C16:1) | H2O + Phosphatidylglycerophosphate dihexadec-9-enoyl => Phosphatidylglycerol dihexadec-9-enoyl + H+ + Phosphate | cytosol_0 | 3.1.3.27 | kb|g.55.peg.3622 or kb|g.55.peg.1590 | -
rxn10202_c0: palmitoyl-glycerol-3-phosphate O-acyltransferase | Palmitoyl-CoA + Glycerol-3-phosphate => 1-hexadecanoyl-sn-glycerol 3-phosphate + CoA | cytosol_0 | 2.3.1.15 | (kb|g.55.peg.4617 and kb|g.55.peg.2576) or kb|g.55.peg.490 | -
rxn10211_c0: palmitoyl-1-acylglycerol-3-phosphate O-acyltransferase | Palmitoyl-CoA + 1-hexadecanoyl-sn-glycerol 3-phosphate => 1,2-dihexadecanoyl-sn-glycerol 3-phosphate + CoA | cytosol_0 | 2.3.1.51 | kb|g.55.peg.4112 | -
rxn08297_c0: diacylglycerol kinase (n-C16:0) | ATP + 1,2-Diacyl-sn-glycerol dihexadecanoyl <=> 1,2-dihexadecanoyl-sn-glycerol 3-phosphate + ADP | cytosol_0 | 2.7.1.107 | kb|g.55.peg.110 | -
rxn08309_c0: CDP-diacylglycerol synthetase (n-C16:0) | 1,2-dihexadecanoyl-sn-glycerol 3-phosphate + CTP <=> PPi + CDP-1,2-dihexadecanoylglycerol | cytosol_0 | 2.7.7.41 | kb|g.55.peg.1913 | -
rxn09208_c0: Phosphatidylserine syntase (n-C16:0) | L-Serine + CDP-1,2-dihexadecanoylglycerol => H+ + phosphatidylserine dihexadecanoyl + CMP | cytosol_0 | 2.7.8.8 | kb|g.55.peg.1372 | -
rxn09200_c0: Phosphatidylserine decarboxylase (n-C16:0) | 2 H+ + phosphatidylserine dihexadecanoyl <=> phosphatidylethanolamine dihexadecanoyl + CO2 | cytosol_0 | 4.1.1.65 | kb|g.55.peg.432 | -
rxn08202_c0: CDP-Diacylglycerol pyrophostatase (n-C16:0) | H2O + CDP-1,2-dihexadecanoylglycerol => 1,2-dihexadecanoyl-sn-glycerol 3-phosphate + CMP | cytosol_0 | 3.6.1.26 | kb|g.55.peg.446 | -
rxn08086_c0: 1-hexadecanoyl-sn-glycerol 3-phosphate O-acyltransferase (n-C16:0) | 1-hexadecanoyl-sn-glycerol 3-phosphate + Palmitoyl-ACP => ACP + 1,2-dihexadecanoyl-sn-glycerol 3-phosphate | cytosol_0 | 2.3.1.51 | kb|g.55.peg.4112 | -
rxn08550_c0: glycerol-3-phosphate acyltransferase (C16:1) | Hexadecenoyl-ACP + Glycerol-3-phosphate => ACP + 1-hexadec-9-enoyl-sn-glycerol 3-phosphate | cytosol_0 | 2.3.1.15 | (kb|g.55.peg.4617 and kb|g.55.peg.2576) or kb|g.55.peg.490 | -
rxn08087_c0: 1-hexadec-7-enoyl-sn-glycerol 3-phosphate O-acyltransferase (n-C16:1) | Hexadecenoyl-ACP + 1-hexadec-9-enoyl-sn-glycerol 3-phosphate => ACP + 1,2-dihexadec-9-enoyl-sn-glycerol 3-phosphate | cytosol_0 | 2.3.1.51 | kb|g.55.peg.4112 | -
rxn08298_c0: diacylglycerol kinase (n-C16:1) | ATP + 1,2-Diacyl-sn-glycerol dihexadec-9-enoyl <=> ADP + 1,2-dihexadec-9-enoyl-sn-glycerol 3-phosphate | cytosol_0 | 2.7.1.107 | kb|g.55.peg.110 | -
rxn08310_c0: CDP-diacylglycerol synthetase (n-C16:1) | 1,2-dihexadec-9-enoyl-sn-glycerol 3-phosphate + CTP <=> PPi + CDP-1,2-dihexadec-9-enoylglycerol | cytosol_0 | 2.7.7.41 | kb|g.55.peg.1913 | -
rxn08203_c0: CDP-Diacylglycerol pyrophostatase (n-C16:1) | H2O + CDP-1,2-dihexadec-9-enoylglycerol => 1,2-dihexadec-9-enoyl-sn-glycerol 3-phosphate + CMP | cytosol_0 | 3.6.1.26 | kb|g.55.peg.446 | -
rxn09209_c0: Phosphatidylserine syntase (n-C16:1) | L-Serine + CDP-1,2-dihexadec-9-enoylglycerol => H+ + phosphatidylserine dihexadec-9-enoyl + CMP | cytosol_0 | 2.7.8.8 | kb|g.55.peg.1372 | -
rxn09201_c0: Phosphatidylserine decarboxylase (n-C16:1) | 2 H+ + phosphatidylserine dihexadec-9-enoyl <=> CO2 + phosphatidylethanolamine dihexadec-9enoyl | cytosol_0 | 4.1.1.65 | kb|g.55.peg.432 | -
rxn08805_c0: Lysophospholipase L1 (2-acylglycerophosphoethanolamine, n-C14:1) (periplasm) | H2O + 1-Acyl-sn-glycero-3-phosphoethanolamine tetradec-7-enoyl <=> H+ + Glycerophosphoethanolamine + tetradecenoate | cytosol_0 | 3.1.1.5 | kb|g.55.peg.431 | -
rxn08807_c0: Lysophospholipase L1 (2-acylglycerophosphoethanolamine, n-C16:1) (periplasm) | H2O + 1-Acyl-sn-glycero-3-phosphoethanolamine hexadec-9-enoyl <=> H+ + hexadecenoate + Glycerophosphoethanolamine | cytosol_0 | 3.1.1.5 | kb|g.55.peg.431 | -
rxn08809_c0: Lysophospholipase L1 (2-acylglycerophosphoethanolamine, n-C18:1) (periplasm) | H2O + L-2-Lysophosphatidylethanolamine <=> octadecenoate + H+ + Glycerophosphoethanolamine | cytosol_0 | 3.1.1.5 | kb|g.55.peg.431 | -
rxn08844_c0: Lysophospholipase L2 (2-acylglycerophosphoethanolamine, n-C18:1) | H2O + 2-Acyl-sn-glycero-3-phosphoethanolamine octadec-11-enoyl <=> octadecenoate + H+ + Glycerophosphoethanolamine | cytosol_0 | 3.1.1.5 | kb|g.55.peg.431 | -
rxn08803_c0: Lysophospholipase L1 (2-acylglycerophosphoethanolamine, n-C12:0) (periplasm) | 1-Acyl-sn-glycero-3-phosphoethanolamine dodecanoyl + H2O <=> H+ + ddca + Glycerophosphoethanolamine | cytosol_0 | 3.1.1.5 | kb|g.55.peg.431 | -
rxn08806_c0: Lysophospholipase L1 (2-acylglycerophosphoethanolamine, n-C16:0) (periplasm) | H2O + 1-Acyl-sn-glycero-3-phosphoethanolamine hexadecanoyl <=> H+ + Palmitate + Glycerophosphoethanolamine | cytosol_0 | 3.1.1.5 | kb|g.55.peg.431 | -
rxn08841_c0: Lysophospholipase L2 (2-acylglycerophosphoethanolamine, n-C16:0) | 2-Acyl-sn-glycero-3-phosphoethanolamine (n-C16:0) + H2O <=> H+ + Palmitate + Glycerophosphoethanolamine | cytosol_0 | 3.1.1.5 | kb|g.55.peg.431 | -
rxn08848_c0: Lysophospholipase L2 (2-acylglycerophosphoglycerol, n-C16:0) | H2O + 2-Acyl-sn-glycero-3-phosphoglycerol hexadecanoyl <=> H+ + Palmitate + Glycerophosphoglycerol | cytosol_0 | 3.1.1.5 | kb|g.55.peg.431 | -
rxn08813_c0: Lysophospholipase L1 (2-acylglycerophosphoglycerol, n-C16:0) (periplasm) | 1-Acyl-sn-glycero-3-phosphoglycerol hexadecanoyl + H2O <=> H+ + Palmitate + Glycerophosphoglycerol | cytosol_0 | 3.1.1.5 | kb|g.55.peg.431 | -
rxn08815_c0: Lysophospholipase L1 (2-acylglycerophosphoglycerol, n-C18:0) (periplasm) | H2O + 1-Acyl-sn-glycero-3-phosphoglycerol octadecanoyl <=> ocdca + H+ + Glycerophosphoglycerol | cytosol_0 | 3.1.1.5 | kb|g.55.peg.431 | -